Model Exported from COBRA Toolbox (emilpaulitz/PCM): MetaCyc:photorespiration I
Organism: an organism or community that the file does not name
3 reactions and 6 genes.

reaction | equation | compartment | EC | gene rule | PMID
RBO_h: RuBisCO | O2, oxygen + Ribulose 1,5-bisphosphate + 3 rubisco carboxylation/oxygenation constraint -> 2 H+, proton + 3-Phosphoglycerate + 2-Phosphoglycolate | chloroplast | 4.1.1.39 | (rbcL_GeneID:71437919_ribulose and At1g67090) or (rbcL_GeneID:71437919_ribulose and At5g38410) or (rbcL_GeneID:71437919_ribulose and At5g38420) or (rbcL_GeneID:71437919_ribulose and At5g38430) | -
R01334: 2-phosphoglycolate phosphohydrolase | H2O, water + 2-Phosphoglycolate -> Orthophosphate + Glycolate | chloroplast | 3.1.3.18 | LOC120007068 | -
R01388: D-glycerate:NAD+ 2-oxidoreductase | NAD+ + Glycerate <-> NADH + Hydroxypyruvate | chloroplast | 1.1.1.26, 1.1.1.29, 1.1.1.81 | - | -